# Cardiolipin Biosynthesis CL(12:0/14:1(11Z)/20:1(11Z)/26:0) (PW006546)

Organism: Saccharomyces cerevisiae S288C
Source: YMDB

## Reactions of these enzymes among the pathway's metabolites
1. PA(12:0/14:1(11Z)) + Hydrogen Ion + Cytidine triphosphate => Pyrophosphate + CDP-DG(12:0/14:1(11Z)); enzyme: Phosphatidate cytidylyltransferase (CDS1), Phosphatidate cytidylyltransferase, mitochondrial (TAM41)
2. CDP-DG(12:0/14:1(11Z)) + Glycerol 3-phosphate => PGP(16:0/16:0) + Hydrogen Ion + Cytidine monophosphate; enzyme: CDP-diacylglycerol--glycerol-3-phosphate 3-phosphatidyltransferase (PGS1)
3. PGP(16:0/16:0) + water => phosphate + PG(16:0/16:0); enzyme: Phosphatidylglycerophosphatase GEP4, mitochondrial (GEP4)
4. PG(16:0/16:0) + CDP-DG(20:1(11Z)/26:0) => Cytidine monophosphate + Hydrogen Ion + CL(12:0/14:1(11Z)/20:1(11Z)/26:0); enzyme: Cardiolipin synthase (CRD1)
5. CL(12:0/14:1(11Z)/20:1(11Z)/26:0) => 1-MLCL(0:0/16:0/16:0/16:0); enzyme: Cld1p (N1P9W4)
6. 2-MLCL(16:0/16:0/16:0/0:0) => CL(12:0/14:1(11Z)/20:1(11Z)/26:0); enzyme: Taz1p (N1NWI7)

## Proteins
Probable 1-acyl-sn-glycerol-3-phosphate acyltransferase (SLC1, YDL052C, P33333); Glycerol-3-phosphate O-acyltransferase 1 (GPT1, YBL011W, P32784); Glycerol-3-phosphate O-acyltransferase 2 (GPT2, YKR067W, P36148); Lysophospholipid acyltransferase (ALE1, YOR175C, Q08548); CDP-diacylglycerol--glycerol-3-phosphate 3-phosphatidyltransferase (PGS1, YCL004W, P25578); Phosphatidate cytidylyltransferase (CDS1, YBR029C, P38221); Cardiolipin synthase (CRD1, YDL142C, Q07560); Lipase 5 (TGL5, YOR081C, Q12043); Lipase 4 (TGL4, YKR089C, P36165); Phosphatidylglycerophosphatase GEP4, mitochondrial (GEP4, YHR100C, P38812); Taz1p (N1NWI7); Cld1p (N1P9W4); Mitochondrial distribution and morphology protein 35 (MDM35, YKL053C-A, O60200); Mitochondrial distribution and morphology protein 10 (MDM10, YAL010C, P18409); Maintenance of mitochondrial morphology protein 1 (MMM1, YLL006W, P41800); Mitochondrial distribution and morphology protein 34 (MDM34, YGL219C, P53083); Phosphatidate cytidylyltransferase, mitochondrial (TAM41, YGR046W, P53230); Protein UPS1, mitochondrial (UPS1, YLR193C, Q05776); Lysophosphatidic acid:oleoyl-CoA acyltransferase 1 (LOA1, YPR139C, Q06508); Mitochondrial distribution and morphology protein 12 (MDM12, YOL009C, Q92328)

## Metabolites
Coenzyme A; Glycerol 3-phosphate; Pyrophosphate; LPA(16:0/0:0); Cytidine triphosphate; Palmityl-CoA; Dihydroxyacetone phosphate; Cytidine monophosphate; NADPH; NADP; hexadec-2-enoyl-CoA; palmitoyl-CoA; hydron; water; phosphate; PA(16:0/16:1(9Z)); CL(12:0/14:1(11Z)/20:1(11Z)/26:0); 1-MLCL(0:0/16:0/16:0/16:0); 2-MLCL(16:0/16:0/16:0/0:0); CDP-DG(12:0/14:1(11Z)); CDP-DG(20:1(11Z)/26:0); PA(12:0/14:1(11Z)); PGP(16:0/16:0); PG(16:0/16:0); Glycerone phosphate